ArabidopsisCoreModel (emilpaulitz/PCM): tricarboxylic acid cycle, glyoxylate cycle
Organism: an organism or community that the file does not name
4 reactions and 7 genes.

1. Mal dehydrogenase (MalDH1_m), EC 1.1.1.37
   NAD+ + Malate <=> H+ + NADH + Oxaloacetate  (mitochondrion)
   Genes: At1g53240 or At3g15020
   KEGG R00342

2. Cit synthase (CitS_m), EC 2.3.3.1
   Acetyl-Coenzyme A + Oxaloacetate + H2O => H+ + CoA + Citrate  (mitochondrion)
   Genes: CSY4 or CSY5
   KEGG R00351

3. Aconitase dehydration (cACNDHA_m), EC 4.2.1.3
   Citrate <=> H2O + cis-Aconitate  (mitochondrion)
   Genes: ACO1 or ACO3 or ACO2
   KEGG R01325

4. Aconitase hydration (cACNHA_m), EC 4.2.1.3
   H2O + cis-Aconitate <=> Isocitrate  (mitochondrion)
   Genes: ACO1 or ACO3 or ACO2
   KEGG R01900